Lysine biosynthesis in Aurantiacibacter gangjinensis
Subsystem of KBase model GCF_001886695.1, a genome-scale metabolic model of Aurantiacibacter gangjinensis. It holds 8 reactions and 6 genes.
The model file names no subsystems; reactions are grouped by the subsystem or pathway that their identifiers have in BiGG, VMH, KEGG or MetaCyc, so a group may be only a fragment of its pathway.

- L-2-Amino-6-oxopimelate -> H2O + H+ + tetrahydrodipicolinate in the cytosol. rxn03012 (EC 3.5.99.-), no gene assigned.
- CoA + N-Succinyl-L-2-amino-6-oxopimelate -> H2O + Succinyl-CoA + tetrahydrodipicolinate in the cytosol. Succinyl-CoA:2,3,4,5-tetrahydropyridine-2,6-dicarboxylate N-succinyltransferase (EC 2.3.1.117), encoded by BMF35_RS05905.
- H2O + N-Succinyl-L-2,6-diaminopimelate <-> Succinate + LL-2,6-Diaminopimelate in the cytosol. N-Succinyl-LL-2,6-diaminoheptanedioate amidohydrolase (EC 3.5.1.18), encoded by BMF35_RS13270.
- LL-2,6-Diaminopimelate <-> meso-2,6-Diaminopimelate in the cytosol. LL-2,6-Diaminoheptanedioate 2-epimerase (EC 5.1.1.7), encoded by BMF35_RS10840.
- ATP + meso-2,6-Diaminopimelate + UDP-N-acetylmuramoyl-L-alanyl-D-glutamate -> ADP + Phosphate + H+ + UDP-N-acetylmuramoyl-L-alanyl-D-gamma-glutamyl-meso-2-6-diaminopimelate in the cytosol. UDP-N-acetylmuramoyl-L-alanyl-D-glutamate:(L)-meso-2,6-diaminoheptanedioate gamma-ligase (ADP-forming) (EC 6.3.2.13), encoded by BMF35_RS00910.
- ATP + Ala-Ala + UDP-N-acetylmuramoyl-L-alanyl-D-gamma-glutamyl-meso-2-6-diaminopimelate -> ADP + Phosphate + H+ + UDP-N-acetylmuramoyl-L-alanyl-D-glutamyl-6-carboxy-L-lysyl-D-alanyl- D-alanine in the cytosol. UDP-N-acetylmuramoyl-L-alanyl-D-glutamyl-meso-2,6-diaminoheptanedioate:D-alanyl-D-alanine ligase(ADP-forming) (EC 6.3.2.10, 6.3.2.15), no gene assigned.
- H+ + meso-2,6-Diaminopimelate -> CO2 + L-Lysine in the cytosol. meso-2,6-diaminoheptanedioate carboxy-lyase (L-lysine-forming) (EC 4.1.1.20), encoded by BMF35_RS06805 and BMF35_RS10270.
- NADPH + H+ + Dihydrodipicolinate -> NADP + tetrahydrodipicolinate in the cytosol. 2,3,4,5-Tetrahydrodipicolinate:NADP+ oxidoreductase (EC 1.3.1.26), no gene assigned.

Genes: BMF35_RS10840, BMF35_RS00910, BMF35_RS06805, BMF35_RS10270, BMF35_RS05905, BMF35_RS13270